One subsystem of ML_bin_5_pep (JianfengLiu1/Biohydrogen_GEMs_iMeta), a genome-scale metabolic model of an organism or community that the file does not name: 5 reactions and 3 genes.
The model file names no subsystems; reactions are grouped by the subsystem or pathway that their identifiers have in BiGG, VMH, KEGG or MetaCyc, so a group may be only a fragment of its pathway.

- L-Malate + NAD+ -> CO2 + NADH + Pyruvate in the cytosol. Malic enzyme (NAD) (EC 1.1.1.38, 1.1.1.39), encoded by ML_bin_5_GM000795.
- L-Malate + NADP+ -> CO2 + NADPH + Pyruvate in the cytosol. Malic enzyme (NADP) (EC 1.1.1.40), encoded by ML_bin_5_GM000795.
- H2O + Diphosphate -> H+ + 2 Phosphate in the cytosol. Inorganic diphosphatase (EC 3.6.1.1), encoded by ML_bin_5_GM000195 or ML_bin_5_GM001179.
- H2O + Inorganic triphosphate -> H+ + Phosphate + Diphosphate in the cytosol. Inorganic triphosphatase (EC 3.6.1.25), encoded by ML_bin_5_GM000195.
- CO2 + H2O + Phosphoenolpyruvate -> H+ + Oxaloacetate + Phosphate in the cytosol. Phosphoenolpyruvate carboxylase (EC 4.1.1.31), no gene assigned.

Subsystem: Anaplerotic Reactions